One subsystem of Path2Models BMID000000142353, a genome-scale metabolic model of Staphylococcus aureus (strain MRSA ST398 / isolate S0385): 25 reactions and 27 genes.
The model assigns no subsystems; reactions are grouped by the KEGG pathway of their KEGG reaction, so a group may be only a fragment of its pathway. Arrows are two-way because the pipeline did not curate directions.

- H(+) + oxalatosuccinate(3-) <-> CO(2) + 2-oxoglutarate in the intracellular. oxalosuccinate carboxy-lyase (2-oxoglutarate-forming) (EC 1.1.1.41, 1.1.1.42, 4.1.1.-), encoded by SAPIG1748.
- 2 H(+) + CO(2) + 2 reduced ferredoxin + succinyl-CoA(5-) <-> CoA + 2 oxidized ferredoxin + 2-oxoglutarate in the intracellular. 2-oxoglutarate:ferredoxin oxidoreductase (decarboxylating) (EC 1.2.7.3), encoded by SAPIG1291 or SAPIG1292 or SAPIG1093 or SAPIG1414 or SAPIG1415 or SAPIG1584.
- 2 H(+) + 2-oxoglutarate + Thiamine diphosphate <-> CO(2) + 3-Carboxy-1-hydroxypropyl-ThPP in the intracellular. R00621 (EC 1.2.4.2), encoded by SAPIG1415 or SAPIG1093 or SAPIG1291 or SAPIG1292 or SAPIG1414 or SAPIG1584.
- [Dihydrolipoyllysine-residue succinyltransferase] S-succinyldihydrolipoyllysine + Thiamine diphosphate <-> 3-Carboxy-1-hydroxypropyl-ThPP + Enzyme N6-(lipoyl)lysine in the intracellular. R03316 (EC 1.2.4.2), encoded by SAPIG1415 or SAPIG1093 or SAPIG1291 or SAPIG1292 or SAPIG1414 or SAPIG1584.
- H(+) + [Dihydrolipoyllysine-residue acetyltransferase] S-acetyldihydrolipoyllysine + Thiamine diphosphate <-> 2-Hydroxyethyl-ThPP + Enzyme N6-(lipoyl)lysine in the intracellular. R03270 (EC 1.2.4.1), encoded by SAPIG1090 or SAPIG1091 or SAPIG1092 or SAPIG1093 or SAPIG1584.
- H(+) + H(+) + pyruvate + Thiamine diphosphate <-> CO(2) + 2-Hydroxyethyl-ThPP in the intracellular. pyruvate:thiamin diphosphate acetaldehydetransferase (decarboxylating) (EC 1.2.4.1, 2.2.1.6, 4.1.1.1), encoded by SAPIG1090 or SAPIG1091 or SAPIG2093 or SAPIG2094 or SAPIG2268 or SAPIG1092 or SAPIG1093 or SAPIG1584.
- CO(2) + ADP + phosphoenolpyruvate <-> ATP + oxaloacetate in the intracellular. ATP:oxaloacetate carboxy-lyase (transphosphorylating;phosphoenolpyruvate-forming) (EC 4.1.1.49), encoded by SAPIG1839.
- H2O + acetyl-CoA(4-) + oxaloacetate <-> H(+) + CoA + citrate in the intracellular. acetyl-CoA:oxaloacetate C-acetyltransferase (thioester-hydrolysing) (EC 2.3.3.1, 2.3.3.3, 4.1.3.7), encoded by SAPIG1749.
- H2O + cis-aconitate(3-) <-> citrate in the intracellular. citrate hydro-lyase (cis-aconitate-forming) (EC 4.2.1.3, 4.2.1.4), encoded by SAPIG1352.
- CoA + citrate + ATP <-> acetyl-CoA(4-) + oxaloacetate + ADP + phosphate in the intracellular. acetyl-CoA:oxaloacetate C-acetyltransferase [(pro-S)-carboxymethyl-forming, ADP-phosphorylating] (EC 2.3.3.8, 4.1.3.6), encoded by SAPIG1749.
- dihydrolipoylprotein + acetyl-CoA(4-) <-> CoA + [Dihydrolipoyllysine-residue acetyltransferase] S-acetyldihydrolipoyllysine in the intracellular. acetyl-CoA:enzyme N6-(dihydrolipoyl)lysine S-acetyltransferase (EC 2.3.1.12), encoded by SAPIG1092 or SAPIG1090 or SAPIG1091 or SAPIG1093 or SAPIG1584.
- H(+) + CO(2) + reduced ferredoxin + acetyl-CoA(4-) <-> CoA + oxidized ferredoxin + pyruvate in the intracellular. pyruvate:ferredoxin 2-oxidoreductase (CoA-acetylating) (EC 1.2.7.-, 1.2.7.1), encoded by SAPIG0235 or SAPIG1090 or SAPIG1091 or SAPIG1092 or SAPIG1093 or SAPIG1584.
- pyruvate + ATP + bicarbonate <-> H(+) + oxaloacetate + ADP + phosphate in the intracellular. Pyruvate:carbon-dioxide ligase (ADP-forming) (EC 6.4.1.1), encoded by SAPIG1111.
- H(+) + oxaloacetate + GTP <-> CO(2) + GDP(2-) + phosphoenolpyruvate in the intracellular. GTP:oxaloacetate carboxy-lyase (adding GTP;phosphoenolpyruvate-forming) (EC 4.1.1.32), encoded by SAPIG1839.
- H(+) + CO(2) + phosphoenolpyruvate + IDP <-> ITP(3-) + oxaloacetate in the intracellular. ITP:oxaloacetate carboxy-lyase (adding ITP; phosphoenolpyruvate-forming) (EC 4.1.1.32, 4.1.1.49), encoded by SAPIG1839.
- H(+) + phosphate + IDP + succinyl-CoA(5-) <-> CoA + succinate(2-) + ITP(3-) in the intracellular. Succinate:CoA ligase (IDP-forming) (EC 6.2.1.4), encoded by SAPIG1245 or SAPIG1246.
- ADP + phosphate + succinyl-CoA(5-) <-> CoA + succinate(2-) + ATP in the intracellular. Succinate:CoA ligase (ADP-forming) (EC 6.2.1.4, 6.2.1.5), encoded by SAPIG1245 or SAPIG1246.
- H(+) + CoA + succinate(2-) + GTP <-> GDP(2-) + phosphate + succinyl-CoA(5-) in the intracellular. Succinate:CoA ligase (GDP-forming) (EC 6.2.1.4), encoded by SAPIG1245 or SAPIG1246.
- dihydrolipoylprotein + succinyl-CoA(5-) <-> CoA + [Dihydrolipoyllysine-residue succinyltransferase] S-succinyldihydrolipoyllysine in the intracellular. succinyl-CoA:enzyme N6-(dihydrolipoyl)lysine S-succinyltransferase (EC 2.3.1.61), encoded by SAPIG1414 or SAPIG1093 or SAPIG1291 or SAPIG1292 or SAPIG1415 or SAPIG1584.
- succinate(2-) + Ubiquinone <-> Ubiquinol + fumarate(2-) in the intracellular. Succinate:ubiquinone oxidoreductase (EC 1.3.5.1), encoded by SAPIG1143 or SAPIG1144 or SAPIG1145.
- H2O + fumarate(2-) <-> (S)-malate in the intracellular. (S)-malate hydro-lyase (fumarate-forming) (EC 4.2.1.2), encoded by SAPIG1917.
- NAD(+) + isocitrate(3-) <-> NADH(2-) + CO(2) + 2-oxoglutarate in the intracellular. Isocitrate:NAD+ oxidoreductase (decarboxylating) (EC 1.1.1.286, 1.1.1.41), encoded by SAPIG1748.
- H(+) + NADH(2-) + Enzyme N6-(lipoyl)lysine <-> dihydrolipoylprotein + NAD(+) in the intracellular. enzyme N6-(dihydrolipoyl)lysine:NAD+ oxidoreductase (EC 1.8.1.4), encoded by SAPIG1093 or SAPIG1584 or SAPIG1291 or SAPIG1292 or SAPIG1414 or SAPIG1415 or SAPIG1581 or SAPIG1582 or SAPIG1583 or SAPIG1090 or SAPIG1091 or SAPIG1092.
- H(+) + oxalatosuccinate(3-) + NADPH <-> NADP(+) + isocitrate(3-) in the intracellular. Isocitrate:NADP+ oxidoreductase (EC 1.1.1.42), encoded by SAPIG1748.
- H2O + cis-aconitate(3-) <-> isocitrate(3-) in the intracellular. isocitrate hydro-lyase (cis-aconitate-forming) (EC 4.2.1.3), encoded by SAPIG1352.

Genes: SAPIG1090, SAPIG1091, SAPIG2093, SAPIG2094, SAPIG2268, SAPIG1092, SAPIG1093, SAPIG1584, SAPIG1291, SAPIG1292, SAPIG1414, SAPIG1415, SAPIG1581, SAPIG1582, SAPIG1583, SAPIG1839, SAPIG1245, SAPIG1246, SAPIG1748, SAPIG1917, SAPIG1352, SAPIG1749, SAPIG1111, SAPIG0235, SAPIG1143, SAPIG1144, SAPIG1145

Subsystem: Citrate cycle (TCA cycle)